iPfal17 (maureencarey/paradigm): AminoAcids GlySerMetabolism
Organism: an organism or community that the file does not name
8 reactions and 10 genes.

reaction | equation | compartment | EC | gene rule | PMID
Serine-tRNA ligase | ATP + L_Serine + tRNA_SeCys => AMP + Diphosphate + L Seryl tRNA Sec | cytoplasm | 6.1.1.11 | (PF07_0073) or (PFL0770w) | -
Serine-tRNA ligase | ATP + L_Serine + tRNA_Ser => AMP + Diphosphate + L Seryl tRNA Ser | cytoplasm | 6.1.1.11 | (PF07_0073) or (PFL0770w) | -
Glycine hydroxymethyltransferase, reversible | L_Serine + 5 6 7 8 Tetrahydrofolate <=> Glycine + H2O + 5 10 Methylenetetrahydrofolate | cytoplasm | 2.1.2.1 | PFL1720w | -
Glycyl-tRNA synthetase | ATP + Glycine + tRNA_Gly => AMP + Diphosphate + glytrna | cytoplasm | 6.1.1.14 | PF14_0198 | -
Glycine hydroxymethyltransferase, reversible | 5 6 7 8 Tetrahydrofolate + ser_L <=> Glycine + H2O + 5 10 Methylenetetrahydrofolate | mitochondria | 2.1.2.1 | PFL1720w | -
5-aminolevulinate synthase | Glycine + H + Succinyl_CoA => 5 Amino 4 oxopentanoate + CO2 + Coenzyme_A | mitochondria | 2.3.1.37 | PFL2210w | -
GLYCL_mt | Glycine + NAD+ + 5 6 7 8 Tetrahydrofolate <=> CO2 + 5 10 Methylenetetrahydrofolate + Nicotinamide adenine dinucleotide reduced + Ammonium | mitochondria | 1.4.4.2, 2.1.2.10, 1.8.1.4 | ((PF13_0345) or (MAL13P1.390) or (PF14_0497)) and (PFL1550w) and (PF11_0339) | -
GHMT2r_ap | ser_L + thf <=> H2O + gly + mlthf | apicoplast | 2.1.2.1 | PFL1720w | -